One subsystem of P3_A8 (Mvgnu/glyclact), a genome-scale metabolic model of an organism or community that the file does not name: 4 reactions and 1 gene.
The model file names no subsystems; reactions are grouped by the subsystem or pathway that their identifiers have in BiGG, VMH, KEGG or MetaCyc, so a group may be only a fragment of its pathway.

- 3 H+ + Phosphoenolpyruvate <-> 3-Phosphonopyruvate in the cytosol. PPPM, no gene assigned.
- 3-Phosphonopyruvate <-> Phosphonoacetaldehyde + CO2 + 2 H+ in the cytosol. P3PCL, no gene assigned.
- Phosphonoacetaldehyde + H2O + H+ + NAD+ -> NADH + Phosphonoacetate in the cytosol. PHHL2, encoded by LAMEPOGC_00990.
- H2O + Phosphonoacetate <-> Acetate + 3 H+ + Phosphate in the cytosol. PHHL, no gene assigned.

Subsystem: Phosphonate and phosphate metabolism